Lactobacillus casei subsp. casei ATCC 393 (Tjmoutinho/Lactobacillus): Vitamin B6 metabolism
Organism: Lacticaseibacillus casei DSM 20011 = JCM 1134 = ATCC 393
6 reactions and 4 genes.
The model file names no subsystems; reactions are grouped by the subsystem or pathway that their identifiers have in BiGG, VMH, KEGG or MetaCyc, so a group may be only a fragment of its pathway.

reaction | equation | compartment | EC | gene rule | PMID
rxn01331_c: D-erythrose 4-phosphate:NAD+ oxidoreductase | H2O + NAD + D-Erythrose4-phosphate => NADH + 2 H+ + 4-Phosphoerythronate | cytosol | 1.2.1.72 | 219334_._4_._peg_._878 | -
rxn00124_c: ATP:pyridoxal 5'-phosphotransferase | ATP + Pyridoxal <=> ADP + Pyridoxal phosphate + H+ | cytosol | 2.7.1.35 | 219334_._4_._peg_._422 or 219334_._4_._peg_._2002 | -
rxn03446_c: O-Phospho-4-hydroxy-L-threonine phospho-lyase (adding water) | H2O + 4-(Phosphonooxy)-threonine => Phosphate + 4-Hydroxy-L-threonine | cytosol | 4.2.3.1 | 219334_._4_._peg_._2003 | -
rxn01396_c: ATP:pyridoxine 5'-phosphotransferase | ATP + Pyridoxol <=> ADP + H+ + Pyridoxine phosphate | cytosol | 2.7.1.-, 2.7.1.35 | 219334_._4_._peg_._422 or 219334_._4_._peg_._2002 | -
rxn01807_c: ATP:pyridoxal 5'-phosphotransferase | ATP + PM <=> ADP + H+ + Pyridoxamine phosphate | cytosol | 2.7.1.35 | 219334_._4_._peg_._422 or 219334_._4_._peg_._2002 | -
rxn05144_c: Pyridoxal 5-phosphate synthase | L-Glutamine + Glyceraldehyde3-phosphate + D-Ribulose5-phosphate => 3 H2O + Phosphate + Pyridoxal phosphate + L-Glutamate + H+ | cytosol | - | - | -